One subsystem of filtered-Reactions.tbl (DriesClose/Validation-PaRMMoSaHN), a genome-scale metabolic model of an organism or community that the file does not name: 4 reactions and 4 genes.

- Glucuronate <=> D-Fructuronate in the cytosol. D-glucuronate aldose-ketose-isomerase (EC 5.3.1.12), encoded by EGBHEG_00405 or EGBHEG_07780 or EGBHEG_11005 or EGBHEG_26350.
- beta-D-Glucuronic acid <=> D-Fructuronate in the cytosol. D-glucuronate aldose-ketose-isomerase (EC 5.3.1.12), encoded by EGBHEG_00405 or EGBHEG_07780 or EGBHEG_11005 or EGBHEG_26350.
- D-Galacturonate <=> D-Tagaturonate in the cytosol. D-Galacturonate aldose-ketose-isomerase (EC 5.3.1.12), encoded by EGBHEG_00405 or EGBHEG_07780 or EGBHEG_11005 or EGBHEG_26350.
- galacturonate <=> D-Tagaturonate in the cytosol. D-Galacturonate aldose-ketose-isomerase (EC 5.3.1.12), encoded by EGBHEG_00405 or EGBHEG_07780 or EGBHEG_11005 or EGBHEG_26350.

Genes: EGBHEG_00405, EGBHEG_07780, EGBHEG_11005, EGBHEG_26350

Subsystem: pectin degradation II